A KEGG organism pathway
Organism: Paraburkholderia phytofirmans OLGA172 (Prokaryotes > Bacteria > Betaproteobacteria > Paraburkholderia)
Derived from the reference map by orthology, which does not show that the pathway is active here.

## Reactions
* Hydrogen selenide => Selenophosphoric acid. ATP + Hydrogen selenide + H2O <=> AMP + Selenophosphoric acid + Orthophosphate (R03595, EC 2.7.9.3). Catalysed by selenide, water dikinase: AYM40_29950, AYM40_33170.
* L-Seryl-tRNA(Sec) + Selenophosphoric acid => L-Selenocysteinyl-tRNA(Sec). L-Seryl-tRNA(Sec) + Selenophosphoric acid <=> L-Selenocysteinyl-tRNA(Sec) + Orthophosphate (R08219, EC 2.9.1.1). Catalysed by L-seryl-tRNA(Ser) seleniumtransferase: AYM40_29920.
* Selenate => Adenylyl selenate. ATP + Selenate <=> Diphosphate + Adenylyl selenate (R04929, EC 2.7.7.4). Catalysed by sulfate adenylyltransferase subunit 1: AYM40_03665; sulfate adenylyltransferase subunit 2: AYM40_03660.
* L-Selenocystathionine => Selenohomocysteine. L-Selenocystathionine + H2O <=> Selenohomocysteine + Ammonia + Pyruvate (R04941, EC 4.4.1.13). Catalysed by cysteine-S-conjugate beta-lyase: AYM40_11300.
* Selenohomocysteine => L-Selenomethionine. Selenohomocysteine + 5-Methyltetrahydropteroyltri-L-glutamate <=> L-Selenomethionine + Tetrahydropteroyltri-L-glutamate (R09365, EC 2.1.1.13). Catalysed by 5-methyltetrahydrofolate--homocysteine methyltransferase: AYM40_01085, AYM40_01090.
* L-Selenomethionine => Selenomethionyl-tRNA(Met). ATP + L-Selenomethionine + tRNA(Met) <=> AMP + Diphosphate + Selenomethionyl-tRNA(Met) (R04773, EC 6.1.1.10). Catalysed by methionyl-tRNA synthetase: AYM40_03855.
* Selenite => Hydrogen selenide. Hydrogen selenide + 3 NADP+ + 3 H2O <=> Selenite + 3 NADPH + 5 H+ (R03596, EC 1.8.1.9). Catalysed by thioredoxin reductase (NADPH): AYM40_03940, AYM40_09125, AYM40_28155, AYM40_29315, AYM40_33415, AYM40_34400, AYM40_20745.
* Methylselenic acid => Methaneselenol. 2 NADPH + 2 H+ + Methylselenic acid <=> 2 NADP+ + 2 H2O + Methaneselenol (R09372, EC 1.8.1.9). Catalysed by thioredoxin reductase (NADPH): AYM40_03940, AYM40_09125, AYM40_28155, AYM40_29315, AYM40_33415, AYM40_34400, AYM40_20745.

Name of this pathway: Selenocompound metabolism - Paraburkholderia phytofirmans OLGA172
KEGG pathway buz00450
Class: Metabolism > Metabolism of other amino acids
